Fatty acid elongation in Lacticaseibacillus casei 12A
Subsystem of Lactobacillus casei 12A (Tjmoutinho/Lactobacillus), a genome-scale metabolic model of Lacticaseibacillus casei 12A. It holds 6 reactions and 1 gene.
The model file names no subsystems; reactions are grouped by the subsystem or pathway that their identifiers have in BiGG, VMH, KEGG or MetaCyc, so a group may be only a fragment of its pathway.

1. Hexanoyl-CoA:acetyl-CoA C-acyltransferase (rxn03248_c), EC 2.3.1.16
   Acetyl-CoA + Hexanoyl-CoA <-> CoA + 3-Oxooctanoyl-CoA  (cytosol)
   Genes: 1051650_._8_._peg_._95

2. Octanoyl-CoA:acetyl-CoA C-acyltransferase (rxn02680_c), EC 2.3.1.16
   Acetyl-CoA + Octanoyl-CoA <-> CoA + 3-Oxodecanoyl-CoA  (cytosol)
   Genes: 1051650_._8_._peg_._95

3. myristoyl-CoA:acetylCoA C-myristoyltransferase (rxn02804_c), EC 2.3.1.155, 2.3.1.16
   Acetyl-CoA + Myristoyl-CoA <-> CoA + 3-Oxopalmitoyl-CoA  (cytosol)
   Genes: 1051650_._8_._peg_._95

4. Decanoyl-CoA:acetyl-CoA C-acyltransferase (rxn03243_c), EC 2.3.1.16
   Acetyl-CoA + Decanoyl-CoA <-> CoA + 3-Oxododecanoyl-CoA  (cytosol)
   Genes: 1051650_._8_._peg_._95

5. butanoyl-CoA:acetyl-CoA C-butanoyltransferase (rxn00874_c), EC 2.3.1.16, 2.3.1.9
   Acetyl-CoA + Butyryl-CoA <-> CoA + 3-Oxohexanoyl-CoA  (cytosol)
   Genes: 1051650_._8_._peg_._95 or 1051650_._8_._peg_._95

6. Lauroyl-CoA:acetyl-CoA C-acyltransferase (rxn06510_c), EC 2.3.1.16
   Acetyl-CoA + Lauroyl-CoA <-> CoA + 3-Oxotetradecanoyl-CoA  (cytosol)
   Genes: 1051650_._8_._peg_._95